Diacylglycerol O-acyltransferase (Diacylglycerol O-acyltransferase 1, DGAT1, UniProt O75907) (part 10 of 91)

Organism: Homo sapiens

Reactions catalysed:
DG(16:0/18:4(6Z,9Z,12Z,15Z)/0:0) + Stearidonoyl-CoA => TG(16:0/18:4(6Z,9Z,12Z,15Z)/18:4(6Z,9Z,12Z,15Z)) + Coenzyme A
DG(16:0/18:4(6Z,9Z,12Z,15Z)/0:0) + Eicosatetraenoyl-CoA => TG(16:0/18:4(6Z,9Z,12Z,15Z)/20:4(8Z,11Z,14Z,17Z)) + Coenzyme A
DG(16:0/18:4(6Z,9Z,12Z,15Z)/0:0) + Eicosapentaenoyl-CoA => TG(16:0/18:4(6Z,9Z,12Z,15Z)/20:5(5Z,8Z,11Z,14Z,17Z)) + Coenzyme A
DG(16:0/18:4(6Z,9Z,12Z,15Z)/0:0) + Clupanodonoyl-CoA => TG(16:0/18:4(6Z,9Z,12Z,15Z)/22:5(7Z,10Z,13Z,16Z,19Z)) + Coenzyme A
DG(16:0/18:4(6Z,9Z,12Z,15Z)/0:0) + Docosahexaenoyl-CoA => TG(16:0/18:4(6Z,9Z,12Z,15Z)/22:6(4Z,7Z,10Z,13Z,16Z,19Z)) + Coenzyme A
DG(16:0/20:4(8Z,11Z,14Z,17Z)/0:0) + Palmityl-CoA => TG(16:0/20:4(8Z,11Z,14Z,17Z)/16:0) + Coenzyme A
DG(16:0/20:4(8Z,11Z,14Z,17Z)/0:0) + Stearoyl-CoA => TG(16:0/20:4(8Z,11Z,14Z,17Z)/18:0) + Coenzyme A
DG(16:0/20:4(8Z,11Z,14Z,17Z)/0:0) + Eicosanoyl-CoA => TG(16:0/20:4(8Z,11Z,14Z,17Z)/20:0) + Coenzyme A
DG(16:0/20:4(8Z,11Z,14Z,17Z)/0:0) + Docosanoyl-CoA => TG(16:0/20:4(8Z,11Z,14Z,17Z)/22:0) + Coenzyme A
DG(16:0/20:4(8Z,11Z,14Z,17Z)/0:0) + Tetracosanoyl-CoA   => TG(16:0/20:4(8Z,11Z,14Z,17Z)/24:0) + Coenzyme A
DG(16:0/20:4(8Z,11Z,14Z,17Z)/0:0) + Myristoleoyl-CoA => TG(16:0/20:4(8Z,11Z,14Z,17Z)/14:1(9Z)) + Coenzyme A
DG(16:0/20:4(8Z,11Z,14Z,17Z)/0:0) + Palmitoleyl-CoA => TG(16:0/20:4(8Z,11Z,14Z,17Z)/16:1(9Z)) + Coenzyme A
DG(16:0/20:4(8Z,11Z,14Z,17Z)/0:0) + cis-Vaccenoyl-CoA => TG(16:0/20:4(8Z,11Z,14Z,17Z)/18:1(11Z)) + Coenzyme A
DG(16:0/20:4(8Z,11Z,14Z,17Z)/0:0) + Oleoyl-CoA => TG(16:0/20:4(8Z,11Z,14Z,17Z)/18:1(9Z)) + Coenzyme A
DG(16:0/20:4(8Z,11Z,14Z,17Z)/0:0) + Gondoyl-CoA => TG(16:0/20:4(8Z,11Z,14Z,17Z)/20:1(11Z)) + Coenzyme A
DG(16:0/20:4(8Z,11Z,14Z,17Z)/0:0) + Meadoyl-CoA => TG(16:0/20:4(8Z,11Z,14Z,17Z)/20:3(5Z,8Z,11Z)) + Coenzyme A
DG(16:0/20:4(8Z,11Z,14Z,17Z)/0:0) + Erucoyl-CoA => TG(16:0/20:4(8Z,11Z,14Z,17Z)/22:1(13Z)) + Coenzyme A
DG(16:0/20:4(8Z,11Z,14Z,17Z)/0:0) + Nervonoyl-CoA => TG(16:0/20:4(8Z,11Z,14Z,17Z)/24:1(15Z)) + Coenzyme A
DG(16:0/20:4(8Z,11Z,14Z,17Z)/0:0) + Linoleoyl-CoA => TG(16:0/20:4(8Z,11Z,14Z,17Z)/18:2(9Z,12Z)) + Coenzyme A
DG(16:0/20:4(8Z,11Z,14Z,17Z)/0:0) + γ-Linolenoyl-CoA => TG(16:0/20:4(8Z,11Z,14Z,17Z)/18:3(6Z,9Z,12Z)) + Coenzyme A
DG(16:0/20:4(8Z,11Z,14Z,17Z)/0:0) + Arachidonyl-CoA => TG(16:0/20:4(8Z,11Z,14Z,17Z)/20:4(5Z,8Z,11Z,14Z)) + Coenzyme A
DG(16:0/20:4(8Z,11Z,14Z,17Z)/0:0) + Docosadienoyl-CoA => TG(16:0/20:4(8Z,11Z,14Z,17Z)/22:2(13Z,16Z)) + Coenzyme A
DG(16:0/20:4(8Z,11Z,14Z,17Z)/0:0) + Adrenoyl-CoA => TG(16:0/20:4(8Z,11Z,14Z,17Z)/22:4(7Z,10Z,13Z,16Z)) + Coenzyme A
DG(16:0/20:4(8Z,11Z,14Z,17Z)/0:0) + Osbondoyl-CoA => TG(16:0/20:4(8Z,11Z,14Z,17Z)/22:5(4Z,7Z,10Z,13Z,16Z)) + Coenzyme A
DG(16:0/20:4(8Z,11Z,14Z,17Z)/0:0) + α-Linolenoyl-CoA => TG(16:0/20:4(8Z,11Z,14Z,17Z)/18:3(9Z,12Z,15Z)) + Coenzyme A
DG(16:0/20:4(8Z,11Z,14Z,17Z)/0:0) + Stearidonoyl-CoA => TG(16:0/20:4(8Z,11Z,14Z,17Z)/18:4(6Z,9Z,12Z,15Z)) + Coenzyme A
DG(16:0/20:4(8Z,11Z,14Z,17Z)/0:0) + Eicosatetraenoyl-CoA => TG(16:0/20:4(8Z,11Z,14Z,17Z)/20:4(8Z,11Z,14Z,17Z)) + Coenzyme A
DG(16:0/20:4(8Z,11Z,14Z,17Z)/0:0) + Eicosapentaenoyl-CoA => TG(16:0/20:4(8Z,11Z,14Z,17Z)/20:5(5Z,8Z,11Z,14Z,17Z)) + Coenzyme A
DG(16:0/20:4(8Z,11Z,14Z,17Z)/0:0) + Clupanodonoyl-CoA => TG(16:0/20:4(8Z,11Z,14Z,17Z)/22:5(7Z,10Z,13Z,16Z,19Z)) + Coenzyme A
DG(16:0/20:4(8Z,11Z,14Z,17Z)/0:0) + Docosahexaenoyl-CoA => TG(16:0/20:4(8Z,11Z,14Z,17Z)/22:6(4Z,7Z,10Z,13Z,16Z,19Z)) + Coenzyme A
DG(16:0/20:5(5Z,8Z,11Z,14Z,17Z)/0:0) + Palmityl-CoA => TG(16:0/20:5(5Z,8Z,11Z,14Z,17Z)/16:0) + Coenzyme A
DG(16:0/20:5(5Z,8Z,11Z,14Z,17Z)/0:0) + Stearoyl-CoA => TG(16:0/20:5(5Z,8Z,11Z,14Z,17Z)/18:0) + Coenzyme A
DG(16:0/20:5(5Z,8Z,11Z,14Z,17Z)/0:0) + Eicosanoyl-CoA => TG(16:0/20:5(5Z,8Z,11Z,14Z,17Z)/20:0) + Coenzyme A
DG(16:0/20:5(5Z,8Z,11Z,14Z,17Z)/0:0) + Docosanoyl-CoA => TG(16:0/20:5(5Z,8Z,11Z,14Z,17Z)/22:0) + Coenzyme A
DG(16:0/20:5(5Z,8Z,11Z,14Z,17Z)/0:0) + Tetracosanoyl-CoA   => TG(16:0/20:5(5Z,8Z,11Z,14Z,17Z)/24:0) + Coenzyme A
DG(16:0/20:5(5Z,8Z,11Z,14Z,17Z)/0:0) + Myristoleoyl-CoA => TG(16:0/20:5(5Z,8Z,11Z,14Z,17Z)/14:1(9Z)) + Coenzyme A
DG(16:0/20:5(5Z,8Z,11Z,14Z,17Z)/0:0) + Palmitoleyl-CoA => TG(16:0/20:5(5Z,8Z,11Z,14Z,17Z)/16:1(9Z)) + Coenzyme A
DG(16:0/20:5(5Z,8Z,11Z,14Z,17Z)/0:0) + cis-Vaccenoyl-CoA => TG(16:0/20:5(5Z,8Z,11Z,14Z,17Z)/18:1(11Z)) + Coenzyme A
DG(16:0/20:5(5Z,8Z,11Z,14Z,17Z)/0:0) + Oleoyl-CoA => TG(16:0/20:5(5Z,8Z,11Z,14Z,17Z)/18:1(9Z)) + Coenzyme A
DG(16:0/20:5(5Z,8Z,11Z,14Z,17Z)/0:0) + Gondoyl-CoA => TG(16:0/20:5(5Z,8Z,11Z,14Z,17Z)/20:1(11Z)) + Coenzyme A
DG(16:0/20:5(5Z,8Z,11Z,14Z,17Z)/0:0) + Meadoyl-CoA => TG(16:0/20:5(5Z,8Z,11Z,14Z,17Z)/20:3(5Z,8Z,11Z)) + Coenzyme A
DG(16:0/20:5(5Z,8Z,11Z,14Z,17Z)/0:0) + Erucoyl-CoA => TG(16:0/20:5(5Z,8Z,11Z,14Z,17Z)/22:1(13Z)) + Coenzyme A
DG(16:0/20:5(5Z,8Z,11Z,14Z,17Z)/0:0) + Nervonoyl-CoA => TG(16:0/20:5(5Z,8Z,11Z,14Z,17Z)/24:1(15Z)) + Coenzyme A
DG(16:0/20:5(5Z,8Z,11Z,14Z,17Z)/0:0) + Linoleoyl-CoA => TG(16:0/20:5(5Z,8Z,11Z,14Z,17Z)/18:2(9Z,12Z)) + Coenzyme A
DG(16:0/20:5(5Z,8Z,11Z,14Z,17Z)/0:0) + γ-Linolenoyl-CoA => TG(16:0/20:5(5Z,8Z,11Z,14Z,17Z)/18:3(6Z,9Z,12Z)) + Coenzyme A
DG(16:0/20:5(5Z,8Z,11Z,14Z,17Z)/0:0) + Arachidonyl-CoA => TG(16:0/20:5(5Z,8Z,11Z,14Z,17Z)/20:4(5Z,8Z,11Z,14Z)) + Coenzyme A
DG(16:0/20:5(5Z,8Z,11Z,14Z,17Z)/0:0) + Docosadienoyl-CoA => TG(16:0/20:5(5Z,8Z,11Z,14Z,17Z)/22:2(13Z,16Z)) + Coenzyme A
DG(16:0/20:5(5Z,8Z,11Z,14Z,17Z)/0:0) + Adrenoyl-CoA => TG(16:0/20:5(5Z,8Z,11Z,14Z,17Z)/22:4(7Z,10Z,13Z,16Z)) + Coenzyme A
DG(16:0/20:5(5Z,8Z,11Z,14Z,17Z)/0:0) + Osbondoyl-CoA => TG(16:0/20:5(5Z,8Z,11Z,14Z,17Z)/22:5(4Z,7Z,10Z,13Z,16Z)) + Coenzyme A
DG(16:0/20:5(5Z,8Z,11Z,14Z,17Z)/0:0) + α-Linolenoyl-CoA => TG(16:0/20:5(5Z,8Z,11Z,14Z,17Z)/18:3(9Z,12Z,15Z)) + Coenzyme A
DG(16:0/20:5(5Z,8Z,11Z,14Z,17Z)/0:0) + Stearidonoyl-CoA => TG(16:0/20:5(5Z,8Z,11Z,14Z,17Z)/18:4(6Z,9Z,12Z,15Z)) + Coenzyme A
DG(16:0/20:5(5Z,8Z,11Z,14Z,17Z)/0:0) + Eicosatetraenoyl-CoA => TG(16:0/20:5(5Z,8Z,11Z,14Z,17Z)/20:4(8Z,11Z,14Z,17Z)) + Coenzyme A
DG(16:0/20:5(5Z,8Z,11Z,14Z,17Z)/0:0) + Eicosapentaenoyl-CoA => TG(16:0/20:5(5Z,8Z,11Z,14Z,17Z)/20:5(5Z,8Z,11Z,14Z,17Z)) + Coenzyme A
DG(16:0/20:5(5Z,8Z,11Z,14Z,17Z)/0:0) + Clupanodonoyl-CoA => TG(16:0/20:5(5Z,8Z,11Z,14Z,17Z)/22:5(7Z,10Z,13Z,16Z,19Z)) + Coenzyme A
DG(16:0/20:5(5Z,8Z,11Z,14Z,17Z)/0:0) + Docosahexaenoyl-CoA => TG(16:0/20:5(5Z,8Z,11Z,14Z,17Z)/22:6(4Z,7Z,10Z,13Z,16Z,19Z)) + Coenzyme A
DG(16:0/22:5(7Z,10Z,13Z,16Z,19Z)/0:0) + Palmityl-CoA => TG(16:0/22:5(7Z,10Z,13Z,16Z,19Z)/16:0) + Coenzyme A
DG(16:0/22:5(7Z,10Z,13Z,16Z,19Z)/0:0) + Stearoyl-CoA => TG(16:0/22:5(7Z,10Z,13Z,16Z,19Z)/18:0) + Coenzyme A
DG(16:0/22:5(7Z,10Z,13Z,16Z,19Z)/0:0) + Eicosanoyl-CoA => TG(16:0/22:5(7Z,10Z,13Z,16Z,19Z)/20:0) + Coenzyme A
DG(16:0/22:5(7Z,10Z,13Z,16Z,19Z)/0:0) + Docosanoyl-CoA => TG(16:0/22:5(7Z,10Z,13Z,16Z,19Z)/22:0) + Coenzyme A
DG(16:0/22:5(7Z,10Z,13Z,16Z,19Z)/0:0) + Tetracosanoyl-CoA   => TG(16:0/22:5(7Z,10Z,13Z,16Z,19Z)/24:0) + Coenzyme A
DG(16:0/22:5(7Z,10Z,13Z,16Z,19Z)/0:0) + Myristoleoyl-CoA => TG(16:0/22:5(7Z,10Z,13Z,16Z,19Z)/14:1(9Z)) + Coenzyme A
DG(16:0/22:5(7Z,10Z,13Z,16Z,19Z)/0:0) + cis-Vaccenoyl-CoA => TG(16:0/22:5(7Z,10Z,13Z,16Z,19Z)/18:1(11Z)) + Coenzyme A
DG(16:0/22:5(7Z,10Z,13Z,16Z,19Z)/0:0) + Oleoyl-CoA => TG(16:0/22:5(7Z,10Z,13Z,16Z,19Z)/18:1(9Z)) + Coenzyme A
DG(16:0/22:5(7Z,10Z,13Z,16Z,19Z)/0:0) + Gondoyl-CoA => TG(16:0/22:5(7Z,10Z,13Z,16Z,19Z)/20:1(11Z)) + Coenzyme A
DG(16:0/22:5(7Z,10Z,13Z,16Z,19Z)/0:0) + Meadoyl-CoA => TG(16:0/22:5(7Z,10Z,13Z,16Z,19Z)/20:3(5Z,8Z,11Z)) + Coenzyme A
DG(16:0/22:5(7Z,10Z,13Z,16Z,19Z)/0:0) + Erucoyl-CoA => TG(16:0/22:5(7Z,10Z,13Z,16Z,19Z)/22:1(13Z)) + Coenzyme A
DG(16:0/22:5(7Z,10Z,13Z,16Z,19Z)/0:0) + Nervonoyl-CoA => TG(16:0/22:5(7Z,10Z,13Z,16Z,19Z)/24:1(15Z)) + Coenzyme A
DG(16:0/22:5(7Z,10Z,13Z,16Z,19Z)/0:0) + Linoleoyl-CoA => TG(16:0/22:5(7Z,10Z,13Z,16Z,19Z)/18:2(9Z,12Z)) + Coenzyme A
DG(16:0/22:5(7Z,10Z,13Z,16Z,19Z)/0:0) + γ-Linolenoyl-CoA => TG(16:0/22:5(7Z,10Z,13Z,16Z,19Z)/18:3(6Z,9Z,12Z)) + Coenzyme A
DG(16:0/22:5(7Z,10Z,13Z,16Z,19Z)/0:0) + Arachidonyl-CoA => TG(16:0/22:5(7Z,10Z,13Z,16Z,19Z)/20:4(5Z,8Z,11Z,14Z)) + Coenzyme A
DG(16:0/22:5(7Z,10Z,13Z,16Z,19Z)/0:0) + Docosadienoyl-CoA => TG(16:0/22:5(7Z,10Z,13Z,16Z,19Z)/22:2(13Z,16Z)) + Coenzyme A
DG(16:0/22:5(7Z,10Z,13Z,16Z,19Z)/0:0) + Adrenoyl-CoA => TG(16:0/22:5(7Z,10Z,13Z,16Z,19Z)/22:4(7Z,10Z,13Z,16Z)) + Coenzyme A
DG(16:0/22:5(7Z,10Z,13Z,16Z,19Z)/0:0) + Osbondoyl-CoA => TG(16:0/22:5(7Z,10Z,13Z,16Z,19Z)/22:5(4Z,7Z,10Z,13Z,16Z)) + Coenzyme A
DG(16:0/22:5(7Z,10Z,13Z,16Z,19Z)/0:0) + α-Linolenoyl-CoA => TG(16:0/22:5(7Z,10Z,13Z,16Z,19Z)/18:3(9Z,12Z,15Z)) + Coenzyme A
DG(16:0/22:5(7Z,10Z,13Z,16Z,19Z)/0:0) + Stearidonoyl-CoA => TG(16:0/22:5(7Z,10Z,13Z,16Z,19Z)/18:4(6Z,9Z,12Z,15Z)) + Coenzyme A
DG(16:0/22:5(7Z,10Z,13Z,16Z,19Z)/0:0) + Eicosatetraenoyl-CoA => TG(16:0/22:5(7Z,10Z,13Z,16Z,19Z)/20:4(8Z,11Z,14Z,17Z)) + Coenzyme A
DG(16:0/22:5(7Z,10Z,13Z,16Z,19Z)/0:0) + Eicosapentaenoyl-CoA => TG(16:0/22:5(7Z,10Z,13Z,16Z,19Z)/20:5(5Z,8Z,11Z,14Z,17Z)) + Coenzyme A
DG(16:0/22:5(7Z,10Z,13Z,16Z,19Z)/0:0) + Clupanodonoyl-CoA => TG(16:0/22:5(7Z,10Z,13Z,16Z,19Z)/22:5(7Z,10Z,13Z,16Z,19Z)) + Coenzyme A
DG(16:0/22:5(7Z,10Z,13Z,16Z,19Z)/0:0) + Docosahexaenoyl-CoA => TG(16:0/22:5(7Z,10Z,13Z,16Z,19Z)/22:6(4Z,7Z,10Z,13Z,16Z,19Z)) + Coenzyme A
DG(16:0/22:6(4Z,7Z,10Z,13Z,16Z,19Z)/0:0) + Palmityl-CoA => TG(16:0/22:6(4Z,7Z,10Z,13Z,16Z,19Z)/16:0) + Coenzyme A
DG(16:0/22:6(4Z,7Z,10Z,13Z,16Z,19Z)/0:0) + Stearoyl-CoA => TG(16:0/22:6(4Z,7Z,10Z,13Z,16Z,19Z)/18:0) + Coenzyme A
DG(16:0/22:6(4Z,7Z,10Z,13Z,16Z,19Z)/0:0) + Eicosanoyl-CoA => TG(16:0/22:6(4Z,7Z,10Z,13Z,16Z,19Z)/20:0) + Coenzyme A
DG(16:0/22:6(4Z,7Z,10Z,13Z,16Z,19Z)/0:0) + Docosanoyl-CoA => TG(16:0/22:6(4Z,7Z,10Z,13Z,16Z,19Z)/22:0) + Coenzyme A
DG(16:0/22:6(4Z,7Z,10Z,13Z,16Z,19Z)/0:0) + Tetracosanoyl-CoA   => TG(16:0/22:6(4Z,7Z,10Z,13Z,16Z,19Z)/24:0) + Coenzyme A
DG(16:0/22:6(4Z,7Z,10Z,13Z,16Z,19Z)/0:0) + Myristoleoyl-CoA => TG(16:0/22:6(4Z,7Z,10Z,13Z,16Z,19Z)/14:1(9Z)) + Coenzyme A
DG(16:0/22:6(4Z,7Z,10Z,13Z,16Z,19Z)/0:0) + Palmitoleyl-CoA => TG(16:0/22:6(4Z,7Z,10Z,13Z,16Z,19Z)/16:1(9Z)) + Coenzyme A
DG(16:0/22:6(4Z,7Z,10Z,13Z,16Z,19Z)/0:0) + cis-Vaccenoyl-CoA => TG(16:0/22:6(4Z,7Z,10Z,13Z,16Z,19Z)/18:1(11Z)) + Coenzyme A
DG(16:0/22:6(4Z,7Z,10Z,13Z,16Z,19Z)/0:0) + Oleoyl-CoA => TG(16:0/22:6(4Z,7Z,10Z,13Z,16Z,19Z)/18:1(9Z)) + Coenzyme A
DG(16:0/22:6(4Z,7Z,10Z,13Z,16Z,19Z)/0:0) + Gondoyl-CoA => TG(16:0/22:6(4Z,7Z,10Z,13Z,16Z,19Z)/20:1(11Z)) + Coenzyme A
DG(16:0/22:6(4Z,7Z,10Z,13Z,16Z,19Z)/0:0) + Meadoyl-CoA => TG(16:0/22:6(4Z,7Z,10Z,13Z,16Z,19Z)/20:3(5Z,8Z,11Z)) + Coenzyme A
DG(16:0/22:6(4Z,7Z,10Z,13Z,16Z,19Z)/0:0) + Erucoyl-CoA => TG(16:0/22:6(4Z,7Z,10Z,13Z,16Z,19Z)/22:1(13Z)) + Coenzyme A
DG(16:0/22:6(4Z,7Z,10Z,13Z,16Z,19Z)/0:0) + Nervonoyl-CoA => TG(16:0/22:6(4Z,7Z,10Z,13Z,16Z,19Z)/24:1(15Z)) + Coenzyme A
DG(16:0/22:6(4Z,7Z,10Z,13Z,16Z,19Z)/0:0) + Linoleoyl-CoA => TG(16:0/22:6(4Z,7Z,10Z,13Z,16Z,19Z)/18:2(9Z,12Z)) + Coenzyme A
DG(16:0/22:6(4Z,7Z,10Z,13Z,16Z,19Z)/0:0) + γ-Linolenoyl-CoA => TG(16:0/22:6(4Z,7Z,10Z,13Z,16Z,19Z)/18:3(6Z,9Z,12Z)) + Coenzyme A
DG(16:0/22:6(4Z,7Z,10Z,13Z,16Z,19Z)/0:0) + Arachidonyl-CoA => TG(16:0/22:6(4Z,7Z,10Z,13Z,16Z,19Z)/20:4(5Z,8Z,11Z,14Z)) + Coenzyme A
DG(16:0/22:6(4Z,7Z,10Z,13Z,16Z,19Z)/0:0) + Docosadienoyl-CoA => TG(16:0/22:6(4Z,7Z,10Z,13Z,16Z,19Z)/22:2(13Z,16Z)) + Coenzyme A
DG(16:0/22:6(4Z,7Z,10Z,13Z,16Z,19Z)/0:0) + Adrenoyl-CoA => TG(16:0/22:6(4Z,7Z,10Z,13Z,16Z,19Z)/22:4(7Z,10Z,13Z,16Z)) + Coenzyme A
DG(16:0/22:6(4Z,7Z,10Z,13Z,16Z,19Z)/0:0) + Osbondoyl-CoA => TG(16:0/22:6(4Z,7Z,10Z,13Z,16Z,19Z)/22:5(4Z,7Z,10Z,13Z,16Z)) + Coenzyme A
DG(16:0/22:6(4Z,7Z,10Z,13Z,16Z,19Z)/0:0) + α-Linolenoyl-CoA => TG(16:0/22:6(4Z,7Z,10Z,13Z,16Z,19Z)/18:3(9Z,12Z,15Z)) + Coenzyme A
DG(16:0/22:6(4Z,7Z,10Z,13Z,16Z,19Z)/0:0) + Stearidonoyl-CoA => TG(16:0/22:6(4Z,7Z,10Z,13Z,16Z,19Z)/18:4(6Z,9Z,12Z,15Z)) + Coenzyme A
DG(16:0/22:6(4Z,7Z,10Z,13Z,16Z,19Z)/0:0) + Eicosatetraenoyl-CoA => TG(16:0/22:6(4Z,7Z,10Z,13Z,16Z,19Z)/20:4(8Z,11Z,14Z,17Z)) + Coenzyme A
DG(16:0/22:6(4Z,7Z,10Z,13Z,16Z,19Z)/0:0) + Eicosapentaenoyl-CoA => TG(16:0/22:6(4Z,7Z,10Z,13Z,16Z,19Z)/20:5(5Z,8Z,11Z,14Z,17Z)) + Coenzyme A
DG(16:0/22:6(4Z,7Z,10Z,13Z,16Z,19Z)/0:0) + Clupanodonoyl-CoA => TG(16:0/22:6(4Z,7Z,10Z,13Z,16Z,19Z)/22:5(7Z,10Z,13Z,16Z,19Z)) + Coenzyme A
DG(16:0/22:6(4Z,7Z,10Z,13Z,16Z,19Z)/0:0) + Docosahexaenoyl-CoA => TG(16:0/22:6(4Z,7Z,10Z,13Z,16Z,19Z)/22:6(4Z,7Z,10Z,13Z,16Z,19Z)) + Coenzyme A
DG(18:0/14:0/0:0) + Eicosanoyl-CoA => TG(18:0/14:0/20:0) + Coenzyme A
DG(18:0/14:0/0:0) + Docosanoyl-CoA => TG(18:0/14:0/22:0) + Coenzyme A
DG(18:0/14:0/0:0) + Tetracosanoyl-CoA   => TG(18:0/14:0/24:0) + Coenzyme A
DG(18:0/14:0/0:0) + Myristoleoyl-CoA => TG(18:0/14:0/14:1(9Z)) + Coenzyme A
DG(18:0/14:0/0:0) + Gondoyl-CoA => TG(18:0/14:0/20:1(11Z)) + Coenzyme A
DG(18:0/14:0/0:0) + Meadoyl-CoA => TG(18:0/14:0/20:3(5Z,8Z,11Z)) + Coenzyme A
DG(18:0/14:0/0:0) + Erucoyl-CoA => TG(18:0/14:0/22:1(13Z)) + Coenzyme A
DG(18:0/14:0/0:0) + Nervonoyl-CoA => TG(18:0/14:0/24:1(15Z)) + Coenzyme A
DG(18:0/14:0/0:0) + γ-Linolenoyl-CoA => TG(18:0/14:0/18:3(6Z,9Z,12Z)) + Coenzyme A
DG(18:0/14:0/0:0) + Arachidonyl-CoA => TG(18:0/14:0/20:4(5Z,8Z,11Z,14Z)) + Coenzyme A
DG(18:0/14:0/0:0) + Docosadienoyl-CoA => TG(18:0/14:0/22:2(13Z,16Z)) + Coenzyme A
DG(18:0/14:0/0:0) + Adrenoyl-CoA => TG(18:0/14:0/22:4(7Z,10Z,13Z,16Z)) + Coenzyme A
DG(18:0/14:0/0:0) + Osbondoyl-CoA => TG(18:0/14:0/22:5(4Z,7Z,10Z,13Z,16Z)) + Coenzyme A
DG(18:0/14:0/0:0) + α-Linolenoyl-CoA => TG(18:0/14:0/18:3(9Z,12Z,15Z)) + Coenzyme A
DG(18:0/14:0/0:0) + Stearidonoyl-CoA => TG(18:0/14:0/18:4(6Z,9Z,12Z,15Z)) + Coenzyme A
DG(18:0/14:0/0:0) + Eicosatetraenoyl-CoA => TG(18:0/14:0/20:4(8Z,11Z,14Z,17Z)) + Coenzyme A
DG(18:0/14:0/0:0) + Eicosapentaenoyl-CoA => TG(18:0/14:0/20:5(5Z,8Z,11Z,14Z,17Z)) + Coenzyme A
DG(18:0/14:0/0:0) + Clupanodonoyl-CoA => TG(18:0/14:0/22:5(7Z,10Z,13Z,16Z,19Z)) + Coenzyme A
DG(18:0/14:0/0:0) + Docosahexaenoyl-CoA => TG(18:0/14:0/22:6(4Z,7Z,10Z,13Z,16Z,19Z)) + Coenzyme A
DG(18:0/15:0/0:0) + Stearoyl-CoA => TG(18:0/15:0/18:0) + Coenzyme A
DG(18:0/15:0/0:0) + Eicosanoyl-CoA => TG(18:0/15:0/20:0) + Coenzyme A
DG(18:0/15:0/0:0) + Docosanoyl-CoA => TG(18:0/15:0/22:0) + Coenzyme A
DG(18:0/15:0/0:0) + Tetracosanoyl-CoA   => TG(18:0/15:0/24:0) + Coenzyme A
DG(18:0/15:0/0:0) + Myristoleoyl-CoA => TG(18:0/15:0/14:1(9Z)) + Coenzyme A
DG(18:0/15:0/0:0) + Palmitoleyl-CoA => TG(18:0/15:0/16:1(9Z)) + Coenzyme A
DG(18:0/15:0/0:0) + cis-Vaccenoyl-CoA => TG(18:0/15:0/18:1(11Z)) + Coenzyme A
DG(18:0/15:0/0:0) + Oleoyl-CoA => TG(18:0/15:0/18:1(9Z)) + Coenzyme A
DG(18:0/15:0/0:0) + Gondoyl-CoA => TG(18:0/15:0/20:1(11Z)) + Coenzyme A
DG(18:0/15:0/0:0) + Meadoyl-CoA => TG(18:0/15:0/20:3(5Z,8Z,11Z)) + Coenzyme A
DG(18:0/15:0/0:0) + Erucoyl-CoA => TG(18:0/15:0/22:1(13Z)) + Coenzyme A
DG(18:0/15:0/0:0) + Nervonoyl-CoA => TG(18:0/15:0/24:1(15Z)) + Coenzyme A
DG(18:0/15:0/0:0) + Linoleoyl-CoA => TG(18:0/15:0/18:2(9Z,12Z)) + Coenzyme A
DG(18:0/15:0/0:0) + γ-Linolenoyl-CoA => TG(18:0/15:0/18:3(6Z,9Z,12Z)) + Coenzyme A
DG(18:0/15:0/0:0) + Arachidonyl-CoA => TG(18:0/15:0/20:4(5Z,8Z,11Z,14Z)) + Coenzyme A
DG(18:0/15:0/0:0) + Docosadienoyl-CoA => TG(18:0/15:0/22:2(13Z,16Z)) + Coenzyme A
DG(18:0/15:0/0:0) + Adrenoyl-CoA => TG(18:0/15:0/22:4(7Z,10Z,13Z,16Z)) + Coenzyme A
DG(18:0/15:0/0:0) + Osbondoyl-CoA => TG(18:0/15:0/22:5(4Z,7Z,10Z,13Z,16Z)) + Coenzyme A
DG(18:0/15:0/0:0) + α-Linolenoyl-CoA => TG(18:0/15:0/18:3(9Z,12Z,15Z)) + Coenzyme A
DG(18:0/15:0/0:0) + Stearidonoyl-CoA => TG(18:0/15:0/18:4(6Z,9Z,12Z,15Z)) + Coenzyme A
DG(18:0/15:0/0:0) + Eicosatetraenoyl-CoA => TG(18:0/15:0/20:4(8Z,11Z,14Z,17Z)) + Coenzyme A
DG(18:0/15:0/0:0) + Eicosapentaenoyl-CoA => TG(18:0/15:0/20:5(5Z,8Z,11Z,14Z,17Z)) + Coenzyme A
DG(18:0/15:0/0:0) + Clupanodonoyl-CoA => TG(18:0/15:0/22:5(7Z,10Z,13Z,16Z,19Z)) + Coenzyme A
DG(18:0/15:0/0:0) + Docosahexaenoyl-CoA => TG(18:0/15:0/22:6(4Z,7Z,10Z,13Z,16Z,19Z)) + Coenzyme A
DG(18:0/16:0/0:0) + Stearoyl-CoA => TG(18:0/16:0/18:0) + Coenzyme A
DG(18:0/16:0/0:0) + Eicosanoyl-CoA => TG(18:0/16:0/20:0) + Coenzyme A
DG(18:0/16:0/0:0) + Docosanoyl-CoA => TG(18:0/16:0/22:0) + Coenzyme A
DG(18:0/16:0/0:0) + Tetracosanoyl-CoA   => TG(18:0/16:0/24:0) + Coenzyme A
DG(18:0/16:0/0:0) + Myristoleoyl-CoA => TG(18:0/16:0/14:1(9Z)) + Coenzyme A
DG(18:0/16:0/0:0) + Palmitoleyl-CoA => TG(18:0/16:0/16:1(9Z)) + Coenzyme A
DG(18:0/16:0/0:0) + Oleoyl-CoA => TG(18:0/16:0/18:1(9Z)) + Coenzyme A
DG(18:0/16:0/0:0) + Gondoyl-CoA => TG(18:0/16:0/20:1(11Z)) + Coenzyme A
DG(18:0/16:0/0:0) + Meadoyl-CoA => TG(18:0/16:0/20:3(5Z,8Z,11Z)) + Coenzyme A
DG(18:0/16:0/0:0) + Erucoyl-CoA => TG(18:0/16:0/22:1(13Z)) + Coenzyme A
DG(18:0/16:0/0:0) + Nervonoyl-CoA => TG(18:0/16:0/24:1(15Z)) + Coenzyme A
DG(18:0/16:0/0:0) + Linoleoyl-CoA => TG(18:0/16:0/18:2(9Z,12Z)) + Coenzyme A
DG(18:0/16:0/0:0) + γ-Linolenoyl-CoA => TG(18:0/16:0/18:3(6Z,9Z,12Z)) + Coenzyme A
DG(18:0/16:0/0:0) + Arachidonyl-CoA => TG(18:0/16:0/20:4(5Z,8Z,11Z,14Z)) + Coenzyme A
DG(18:0/16:0/0:0) + Docosadienoyl-CoA => TG(18:0/16:0/22:2(13Z,16Z)) + Coenzyme A
DG(18:0/16:0/0:0) + Adrenoyl-CoA => TG(18:0/16:0/22:4(7Z,10Z,13Z,16Z)) + Coenzyme A
DG(18:0/16:0/0:0) + Osbondoyl-CoA => TG(18:0/16:0/22:5(4Z,7Z,10Z,13Z,16Z)) + Coenzyme A
DG(18:0/16:0/0:0) + Stearidonoyl-CoA => TG(18:0/16:0/18:4(6Z,9Z,12Z,15Z)) + Coenzyme A
DG(18:0/16:0/0:0) + Eicosatetraenoyl-CoA => TG(18:0/16:0/20:4(8Z,11Z,14Z,17Z)) + Coenzyme A
DG(18:0/16:0/0:0) + Eicosapentaenoyl-CoA => TG(18:0/16:0/20:5(5Z,8Z,11Z,14Z,17Z)) + Coenzyme A
DG(18:0/16:0/0:0) + Clupanodonoyl-CoA => TG(18:0/16:0/22:5(7Z,10Z,13Z,16Z,19Z)) + Coenzyme A
DG(18:0/16:0/0:0) + Docosahexaenoyl-CoA => TG(18:0/16:0/22:6(4Z,7Z,10Z,13Z,16Z,19Z)) + Coenzyme A
DG(18:0/18:0/0:0) + Docosanoyl-CoA => TG(18:0/18:0/22:0) + Coenzyme A
DG(18:0/18:0/0:0) + Tetracosanoyl-CoA   => TG(18:0/18:0/24:0) + Coenzyme A
DG(18:0/18:0/0:0) + Myristoleoyl-CoA => TG(18:0/18:0/14:1(9Z)) + Coenzyme A
DG(18:0/18:0/0:0) + Palmitoleyl-CoA => TG(18:0/18:0/16:1(9Z)) + Coenzyme A
DG(18:0/18:0/0:0) + Meadoyl-CoA => TG(18:0/18:0/20:3(5Z,8Z,11Z)) + Coenzyme A
DG(18:0/18:0/0:0) + Erucoyl-CoA => TG(18:0/18:0/22:1(13Z)) + Coenzyme A
DG(18:0/18:0/0:0) + Nervonoyl-CoA => TG(18:0/18:0/24:1(15Z)) + Coenzyme A
DG(18:0/18:0/0:0) + γ-Linolenoyl-CoA => TG(18:0/18:0/18:3(6Z,9Z,12Z)) + Coenzyme A
DG(18:0/18:0/0:0) + Docosadienoyl-CoA => TG(18:0/18:0/22:2(13Z,16Z)) + Coenzyme A
DG(18:0/18:0/0:0) + Adrenoyl-CoA => TG(18:0/18:0/22:4(7Z,10Z,13Z,16Z)) + Coenzyme A
DG(18:0/18:0/0:0) + Osbondoyl-CoA => TG(18:0/18:0/22:5(4Z,7Z,10Z,13Z,16Z)) + Coenzyme A
DG(18:0/18:0/0:0) + α-Linolenoyl-CoA => TG(18:0/18:0/18:3(9Z,12Z,15Z)) + Coenzyme A
DG(18:0/18:0/0:0) + Stearidonoyl-CoA => TG(18:0/18:0/18:4(6Z,9Z,12Z,15Z)) + Coenzyme A
DG(18:0/18:0/0:0) + Eicosatetraenoyl-CoA => TG(18:0/18:0/20:4(8Z,11Z,14Z,17Z)) + Coenzyme A
DG(18:0/18:0/0:0) + Eicosapentaenoyl-CoA => TG(18:0/18:0/20:5(5Z,8Z,11Z,14Z,17Z)) + Coenzyme A
DG(18:0/18:0/0:0) + Clupanodonoyl-CoA => TG(18:0/18:0/22:5(7Z,10Z,13Z,16Z,19Z)) + Coenzyme A
DG(18:0/18:0/0:0) + Docosahexaenoyl-CoA => TG(18:0/18:0/22:6(4Z,7Z,10Z,13Z,16Z,19Z)) + Coenzyme A
DG(18:0/20:0/0:0) + Stearoyl-CoA => TG(18:0/20:0/18:0) + Coenzyme A
DG(18:0/20:0/0:0) + Docosanoyl-CoA => TG(18:0/20:0/22:0) + Coenzyme A
DG(18:0/20:0/0:0) + Tetracosanoyl-CoA   => TG(18:0/20:0/24:0) + Coenzyme A
DG(18:0/20:0/0:0) + Myristoleoyl-CoA => TG(18:0/20:0/14:1(9Z)) + Coenzyme A
DG(18:0/20:0/0:0) + Palmitoleyl-CoA => TG(18:0/20:0/16:1(9Z)) + Coenzyme A
DG(18:0/20:0/0:0) + cis-Vaccenoyl-CoA => TG(18:0/20:0/18:1(11Z)) + Coenzyme A
DG(18:0/20:0/0:0) + Oleoyl-CoA => TG(18:0/20:0/18:1(9Z)) + Coenzyme A
DG(18:0/20:0/0:0) + Meadoyl-CoA => TG(18:0/20:0/20:3(5Z,8Z,11Z)) + Coenzyme A
DG(18:0/20:0/0:0) + Erucoyl-CoA => TG(18:0/20:0/22:1(13Z)) + Coenzyme A
DG(18:0/20:0/0:0) + Nervonoyl-CoA => TG(18:0/20:0/24:1(15Z)) + Coenzyme A
DG(18:0/20:0/0:0) + Linoleoyl-CoA => TG(18:0/20:0/18:2(9Z,12Z)) + Coenzyme A
DG(18:0/20:0/0:0) + γ-Linolenoyl-CoA => TG(18:0/20:0/18:3(6Z,9Z,12Z)) + Coenzyme A
DG(18:0/20:0/0:0) + Docosadienoyl-CoA => TG(18:0/20:0/22:2(13Z,16Z)) + Coenzyme A
DG(18:0/20:0/0:0) + Adrenoyl-CoA => TG(18:0/20:0/22:4(7Z,10Z,13Z,16Z)) + Coenzyme A
DG(18:0/20:0/0:0) + Osbondoyl-CoA => TG(18:0/20:0/22:5(4Z,7Z,10Z,13Z,16Z)) + Coenzyme A
DG(18:0/20:0/0:0) + α-Linolenoyl-CoA => TG(18:0/20:0/18:3(9Z,12Z,15Z)) + Coenzyme A
DG(18:0/20:0/0:0) + Stearidonoyl-CoA => TG(18:0/20:0/18:4(6Z,9Z,12Z,15Z)) + Coenzyme A
DG(18:0/20:0/0:0) + Eicosatetraenoyl-CoA => TG(18:0/20:0/20:4(8Z,11Z,14Z,17Z)) + Coenzyme A
DG(18:0/20:0/0:0) + Eicosapentaenoyl-CoA => TG(18:0/20:0/20:5(5Z,8Z,11Z,14Z,17Z)) + Coenzyme A
DG(18:0/20:0/0:0) + Clupanodonoyl-CoA => TG(18:0/20:0/22:5(7Z,10Z,13Z,16Z,19Z)) + Coenzyme A
DG(18:0/20:0/0:0) + Docosahexaenoyl-CoA => TG(18:0/20:0/22:6(4Z,7Z,10Z,13Z,16Z,19Z)) + Coenzyme A
DG(18:0/22:0/0:0) + Stearoyl-CoA => TG(18:0/22:0/18:0) + Coenzyme A
DG(18:0/22:0/0:0) + Eicosanoyl-CoA => TG(18:0/22:0/20:0) + Coenzyme A
DG(18:0/22:0/0:0) + Docosanoyl-CoA => TG(18:0/22:0/22:0) + Coenzyme A
DG(18:0/22:0/0:0) + Tetracosanoyl-CoA   => TG(18:0/22:0/24:0) + Coenzyme A
DG(18:0/22:0/0:0) + Myristoleoyl-CoA => TG(18:0/22:0/14:1(9Z)) + Coenzyme A
DG(18:0/22:0/0:0) + Palmitoleyl-CoA => TG(18:0/22:0/16:1(9Z)) + Coenzyme A
DG(18:0/22:0/0:0) + cis-Vaccenoyl-CoA => TG(18:0/22:0/18:1(11Z)) + Coenzyme A
DG(18:0/22:0/0:0) + Oleoyl-CoA => TG(18:0/22:0/18:1(9Z)) + Coenzyme A
DG(18:0/22:0/0:0) + Gondoyl-CoA => TG(18:0/22:0/20:1(11Z)) + Coenzyme A
DG(18:0/22:0/0:0) + Meadoyl-CoA => TG(18:0/22:0/20:3(5Z,8Z,11Z)) + Coenzyme A
DG(18:0/22:0/0:0) + Erucoyl-CoA => TG(18:0/22:0/22:1(13Z)) + Coenzyme A
DG(18:0/22:0/0:0) + Nervonoyl-CoA => TG(18:0/22:0/24:1(15Z)) + Coenzyme A
DG(18:0/22:0/0:0) + Linoleoyl-CoA => TG(18:0/22:0/18:2(9Z,12Z)) + Coenzyme A
DG(18:0/22:0/0:0) + γ-Linolenoyl-CoA => TG(18:0/22:0/18:3(6Z,9Z,12Z)) + Coenzyme A
DG(18:0/22:0/0:0) + Arachidonyl-CoA => TG(18:0/22:0/20:4(5Z,8Z,11Z,14Z)) + Coenzyme A
DG(18:0/22:0/0:0) + Docosadienoyl-CoA => TG(18:0/22:0/22:2(13Z,16Z)) + Coenzyme A
DG(18:0/22:0/0:0) + Adrenoyl-CoA => TG(18:0/22:0/22:4(7Z,10Z,13Z,16Z)) + Coenzyme A
DG(18:0/22:0/0:0) + Osbondoyl-CoA => TG(18:0/22:0/22:5(4Z,7Z,10Z,13Z,16Z)) + Coenzyme A
DG(18:0/22:0/0:0) + α-Linolenoyl-CoA => TG(18:0/22:0/18:3(9Z,12Z,15Z)) + Coenzyme A
DG(18:0/22:0/0:0) + Stearidonoyl-CoA => TG(18:0/22:0/18:4(6Z,9Z,12Z,15Z)) + Coenzyme A
DG(18:0/22:0/0:0) + Eicosatetraenoyl-CoA => TG(18:0/22:0/20:4(8Z,11Z,14Z,17Z)) + Coenzyme A
DG(18:0/22:0/0:0) + Eicosapentaenoyl-CoA => TG(18:0/22:0/20:5(5Z,8Z,11Z,14Z,17Z)) + Coenzyme A
DG(18:0/22:0/0:0) + Clupanodonoyl-CoA => TG(18:0/22:0/22:5(7Z,10Z,13Z,16Z,19Z)) + Coenzyme A
DG(18:0/22:0/0:0) + Docosahexaenoyl-CoA => TG(18:0/22:0/22:6(4Z,7Z,10Z,13Z,16Z,19Z)) + Coenzyme A
DG(18:0/24:0/0:0) + Stearoyl-CoA => TG(18:0/24:0/18:0) + Coenzyme A
DG(18:0/24:0/0:0) + Eicosanoyl-CoA => TG(18:0/24:0/20:0) + Coenzyme A
DG(18:0/24:0/0:0) + Docosanoyl-CoA => TG(18:0/24:0/22:0) + Coenzyme A
DG(18:0/24:0/0:0) + Tetracosanoyl-CoA   => TG(18:0/24:0/24:0) + Coenzyme A
DG(18:0/24:0/0:0) + Myristoleoyl-CoA => TG(18:0/24:0/14:1(9Z)) + Coenzyme A
DG(18:0/24:0/0:0) + Palmitoleyl-CoA => TG(18:0/24:0/16:1(9Z)) + Coenzyme A
DG(18:0/24:0/0:0) + cis-Vaccenoyl-CoA => TG(18:0/24:0/18:1(11Z)) + Coenzyme A
DG(18:0/24:0/0:0) + Oleoyl-CoA => TG(18:0/24:0/18:1(9Z)) + Coenzyme A
DG(18:0/24:0/0:0) + Gondoyl-CoA => TG(18:0/24:0/20:1(11Z)) + Coenzyme A
DG(18:0/24:0/0:0) + Meadoyl-CoA => TG(18:0/24:0/20:3(5Z,8Z,11Z)) + Coenzyme A
DG(18:0/24:0/0:0) + Erucoyl-CoA => TG(18:0/24:0/22:1(13Z)) + Coenzyme A
DG(18:0/24:0/0:0) + Nervonoyl-CoA => TG(18:0/24:0/24:1(15Z)) + Coenzyme A
DG(18:0/24:0/0:0) + Linoleoyl-CoA => TG(18:0/24:0/18:2(9Z,12Z)) + Coenzyme A
DG(18:0/24:0/0:0) + γ-Linolenoyl-CoA => TG(18:0/24:0/18:3(6Z,9Z,12Z)) + Coenzyme A
DG(18:0/24:0/0:0) + Arachidonyl-CoA => TG(18:0/24:0/20:4(5Z,8Z,11Z,14Z)) + Coenzyme A
DG(18:0/24:0/0:0) + Docosadienoyl-CoA => TG(18:0/24:0/22:2(13Z,16Z)) + Coenzyme A
DG(18:0/24:0/0:0) + Adrenoyl-CoA => TG(18:0/24:0/22:4(7Z,10Z,13Z,16Z)) + Coenzyme A
DG(18:0/24:0/0:0) + Osbondoyl-CoA => TG(18:0/24:0/22:5(4Z,7Z,10Z,13Z,16Z)) + Coenzyme A
DG(18:0/24:0/0:0) + α-Linolenoyl-CoA => TG(18:0/24:0/18:3(9Z,12Z,15Z)) + Coenzyme A